KBase model GCF_000021925.1: Fatty Acid Degradation
Organism: Desulfitobacterium hafniense DCB-2
3 reactions and 14 genes.
The model file names no subsystems; reactions are grouped by the subsystem or pathway that their identifiers have in BiGG, VMH, KEGG or MetaCyc, so a group may be only a fragment of its pathway.

1. (S)-3-Hydroxybutanoyl-CoA:NAD+ oxidoreductase, EC 1.1.1.211, 1.1.1.35
   NAD + (S)-3-Hydroxybutyryl-CoA ⇌ NADH + H+ + Acetoacetyl-CoA  (cytosol)
   Genes: DHAF_RS22630 and DHAF_RS19965 and DHAF_RS18220 and DHAF_RS04625
   KEGG R01975

2. Acetyl-CoA:acetyl-CoA C-acetyltransferase, EC 2.3.1.9
   2 Acetyl-CoA ⇌ CoA + Acetoacetyl-CoA  (cytosol)
   Genes: DHAF_RS13515 or (DHAF_RS17685 and DHAF_RS18190 and DHAF_RS22625 and DHAF_RS03060) or (DHAF_RS03060 and DHAF_RS22625 and DHAF_RS14275 and DHAF_RS17685 and DHAF_RS03095 and DHAF_RS18190)
   KEGG R00238

3. (S)-3-Hydroxybutanoyl-CoA hydro-lyase, EC 4.2.1.-, 4.2.1.17, 4.2.1.55
   (S)-3-Hydroxybutyryl-CoA ⇌ H2O + Crotonyl-CoA  (cytosol)
   Genes: DHAF_RS05090 and DHAF_RS22970 and DHAF_RS18210
   KEGG R03026

Genes: DHAF_RS22630, DHAF_RS19965, DHAF_RS18220, DHAF_RS04625, DHAF_RS13515, DHAF_RS17685, DHAF_RS18190, DHAF_RS22625, DHAF_RS03060, DHAF_RS14275, DHAF_RS03095, DHAF_RS05090, DHAF_RS22970, DHAF_RS18210